One subsystem of 28137.14 (emmamglass/PATHGENN), a genome-scale metabolic model of Prevotella veroralis: 6 reactions and 14 genes.
The model file names no subsystems; reactions are grouped by the subsystem or pathway that their identifiers have in BiGG, VMH, KEGG or MetaCyc, so a group may be only a fragment of its pathway.
The model names genes by KEGG entries, such as mll:B1R94_15795. These are probably homologs, not this organism's own genes.

- Selenite + 3 NADPH + 4 H+ <=> Selenide + 3 H2O + 3 NADP in the cytosol. Hydrogen selenide:NADP+ oxidoreductase (EC 1.8.1.-, 1.8.1.9), encoded by mll:B1R94_15795 or pje:CRM71_09350 or myn:MyAD_13165.
- H2O + ATP + Selenide <=> Selenophosphate + Phosphate + AMP + H+ in the cytosol. Selenide,Water Dikinase (EC 2.7.9.3), encoded by bmed:GYM46_14115.
- Methylselenic acid + 2 NADPH + 3 H+ <=> Methaneselenol + 2 H2O + 2 NADP in the cytosol. methaneselenol:NADP+ oxidoreductase (EC 1.8.1.9), encoded by mll:B1R94_15795 or pje:CRM71_09350 or myn:MyAD_13165.
- Selenomethionine + H2O <=> Methaneselenol + NH3 + 2-Oxobutyrate in the cytosol. Selenomethionine methanethiol-lyase (deaminating) (EC 4.4.1.1, 4.4.1.11), encoded by cbi:CLJ_B0032.
- Selenate + ATP <=> Adenylylselenate + PPi in the cytosol. ATP:selenate adenylyltransferase (EC 2.7.7.4), encoded by swd:Swoo_1687 or keu:S101446_01006 or aar:Acear_2132 or apb:SAR116_1532 or nde:NIDE0411 or fte:Fluta_3921 or rpe:RPE_1761.
- 5-Methyltetrahydropteroyltri-L-glutamate + Selenohomocysteine <=> Tetrahydropteroyltri-L-glutamate + Selenomethionine in the cytosol. 5-methyltetrahydropteroyltri-L-glutamate:L-selenohomocysteine Se-methyltransferase (EC 2.1.1.13, 2.1.1.14), encoded by pmz:HMPREF0659_A6783 or daa:AKL17_2636.

Subsystem: Selenocompound metabolism